ubiquinol-10 biosynthesis (prokaryotic) in an organism or community that the file does not name
Subsystem of HS (PaulineGHG/aucomana), a genome-scale metabolic model of an organism or community that the file does not name. It holds 4 reactions and 4 genes.

1. 4-hydroxybenzoate polyprenyl transferase (RXN-9230)
   all-trans-decaprenyl diphosphate + 4-Hydroxybenzoate -> 4-hydroxy-3-decaprenylbenzoate + diphosphate  (cytosol)
   Genes: EcHS_A4280

2. RXN-9231
   H+ + 4-hydroxy-3-decaprenylbenzoate -> 2-decaprenylphenol + CO2  (cytosol)
   Genes: EcHS_A4065

3. 2-polyprenylphenol 6-hydroxylase (RXN-9232)
   2-decaprenylphenol + NADPH + H+ + dioxygen -> 3-(all-trans-decaprenyl)benzene-1,2-diol + H2O + NADP+  (cytosol)
   Genes: EcHS_A4059

4. 3-demethylubiquinone-9 3-O-methyltransferase (RXN-9237)
   S-adenosyl-L-methionine + 3-demethylubiquinol-10 -> S-adenosyl-L-homocysteine + H+ + ubiquinol-10  (cytosol)
   Genes: EcHS_A2372

Genes: EcHS_A4280, EcHS_A4065, EcHS_A4059, EcHS_A2372